37734.92 (emmamglass/PATHGENN): Glucosinolate biosynthesis
Organism: Enterococcus casseliflavus
6 reactions and 1 gene.
The model file names no subsystems; reactions are grouped by the subsystem or pathway that their identifiers have in BiGG, VMH, KEGG or MetaCyc, so a group may be only a fragment of its pathway.
The model names genes by KEGG entries, such as ecas:ECBG_00627. These are probably homologs, not this organism's own genes.

1. 2-(2'-methylthio)ethylmalate hydroxymutase, EC 5.4.4.-
   2-(2'-Methylthio)ethylmalate <=> 3-(2'-Methylthio)ethylmalate  (cytosol)
   Genes: ecas:ECBG_00627

2. 2-(3'-methylthio)heptylmalate hydroxymutase, EC 5.4.4.-
   2-(7'-Methylthio)heptylmalate <=> 3-(7'-Methylthio)heptylmalate  (cytosol)
   Genes: ecas:ECBG_00627

3. 2-(3'-methylthio)butylmalate hydroxymutase, EC 5.4.4.-
   2-(4'-Methylthio)butylmalate <=> 3-(4'-Methylthio)butylmalate  (cytosol)
   Genes: ecas:ECBG_00627

4. 2-(3'-methylthio)pentylmalate hydroxymutase, EC 5.4.4.-
   2-(5'-Methylthio)pentylmalate <=> 3-(5'-Methylthio)pentylmalate  (cytosol)
   Genes: ecas:ECBG_00627

5. 2-(3'-methylthio)hexylmalate hydroxymutase, EC 5.4.4.-
   2-(6'-Methylthio)hexylmalate <=> 3-(6'-Methylthio)hexylmalate  (cytosol)
   Genes: ecas:ECBG_00627

6. 2-(3'-methylthio)propylmalate hydroxymutase, EC 5.4.4.-
   2-(3'-Methylthio)propylmalate <=> 3-(3'-Methylthio)propylmalate  (cytosol)
   Genes: ecas:ECBG_00627